Transport, Vacuolar in Solibacillus silvestris
Subsystem of KBase model GCF_001586195.1, a genome-scale metabolic model of Solibacillus silvestris. It holds 3 reactions and 3 genes.
The model file names no subsystems; reactions are grouped by the subsystem or pathway that their identifiers have in BiGG, VMH, KEGG or MetaCyc, so a group may be only a fragment of its pathway.

reaction | equation | compartment | EC | gene rule | PMID
H2Ot5 | H2O [cytosol] -> H2O [extracellular space] | several | - | - | -
GLUt2 | L-Glutamate [extracellular space] + H+ [extracellular space] <-> L-Glutamate [cytosol] + H+ [cytosol] | several | - | SOLI23_RS18460 | -
L-lysine transport out via proton antiport reversible | L-Lysine [cytosol] + H+ [extracellular space] <-> L-Lysine [extracellular space] + H+ [cytosol] | several | - | SOLI23_RS19290 and SOLI23_RS06150 | -

Genes: SOLI23_RS18460, SOLI23_RS19290, SOLI23_RS06150